adenine and adenosine salvage II in an organism or community that the file does not name
Subsystem of Leptolyngbya_sp.O-77 (paromita98/RECONSTRUCTION-OF-GENOME-SCALE-METABOLIC-MODEL), a genome-scale metabolic model of an organism or community that the file does not name. It holds 6 reactions and 3 genes.

reaction | equation | compartment | EC | gene rule | PMID
rxn00927_c0: Adenosine ribohydrolase | H2O + Adenosine -> Adenine + D-Ribose | cytosol | 3.2.2.1 | NZ_AP017367_1_1159264_1157768 or NZ_AP017367_1_2881711_2880740 | -
rxn00139_c0: AMP:diphosphate phospho-D-ribosyltransferase | Adenine + PRPP -> PPi + H+ + AMP | cytosol | 2.4.2.7 | NZ_AP017367_1_1207326_1206817 | -
rxn15162_c0: Adenosine ribohydrolase | H2O + Adenosine <-> Adenine + beta-D-Ribofuranose | cytosol | 3.2.2.1 | NZ_AP017367_1_1159264_1157768 or NZ_AP017367_1_2881711_2880740 | -
rxn00915_c0: GMP:diphosphate 5-phospho-alpha-D-ribosyltransferase | PRPP + Guanine -> PPi + H+ + GMP | cytosol | 2.4.2.7 | NZ_AP017367_1_1207326_1206817 | -
rxn03039_c0: 1-(5'-Phosphoribosyl)-5-amino-4-imidazolecarboxamide:pyrophosphate phosphoribosyltransferase | PRPP + 5-Amino-4-imidazolecarboxyamide -> PPi + H+ + AICAR | cytosol | 2.4.2.7 | NZ_AP017367_1_1207326_1206817 | -
rxn12778_c0: adenine phosphoribosyltransferase | PPi + H+ + AICAR <-> PRPP + C04051 | cytosol | 2.4.2.7 | NZ_AP017367_1_1207326_1206817 | -

Genes: NZ_AP017367_1_1207326_1206817, NZ_AP017367_1_1159264_1157768, NZ_AP017367_1_2881711_2880740